Cardiolipin Biosynthesis CL(15:0/a-17:0/i-17:0/i-18:0) (SMP0222746)

Organism: Homo sapiens
Category: Metabolite Pathway / Metabolic

Summary
Cardiolipin (CL) is an important component of the inner mitochondrial membrane where it constitutes about 20% of the total lipid composition. It is essential for the optimal function of numerous enzymes that are involved in mitochondrial energy metabolism (Wikipedia). Cardiolipin biosynthesis occurs mainly in the mitochondria, but there also exists an alternative synthesis route for CDP-diacylglycerol that takes place in the endoplasmic reticulum. This second route may supplement this pathway. All membrane-localized enzymes are coloured dark green in the image. First, dihydroxyacetone phosphate (or glycerone phosphate) from glycolysis is used by the cytosolic enzyme glycerol-3-phosphate dehydrogenase [NAD(+)] to synthesize sn-glycerol 3-phosphate. Second, the mitochondrial outer membrane enzyme glycerol-3-phosphate acyltransferase esterifies an acyl-group to the sn-1 position of sn-glycerol 3-phosphate to form 1-acyl-sn-glycerol 3-phosphate (lysophosphatidic acid or LPA). Third, the enzyme 1-acyl-sn-glycerol-3-phosphate acyltransferase converts LPA into phosphatidic acid (PA or 1,2-diacyl-sn-glycerol 3-phosphate) by esterifying an acyl-group to the sn-2 position of the glycerol backbone. PA is then transferred to the inner mitochondrial membrane to continue cardiolipin synthesis. Fourth, magnesium-dependent phosphatidate cytidylyltransferase catalyzes the conversion of PA into CDP-diacylglycerol. Fifth, CDP-diacylglycerol--glycerol-3-phosphate 3-phosphatidyltransferase synthesizes phosphatidylglycerophosphate (PGP). Sixth, phosphatidylglycerophosphatase and protein-tyrosine phosphatase dephosphorylates PGP to form phosphatidylglycerol (PG). Last, cardiolipin synthase catalyzes the synthesis of cardiolipin by transferring a phosphatidyl group from a second CDP-diacylglycerol to PG. It requires a divalent metal cation cofactor.

Proteins
Glycerol-3-phosphate dehydrogenase [NAD(+)], cytoplasmic (GPD1, P21695); 1-Acyl-sn-glycerol-3-phosphate acyltransferase epsilon (AGPAT5, Q9NUQ2); Phosphatidate cytidylyltransferase 2 (CDS2, O95674); CDP-diacylglycerol--glycerol-3-phosphate 3-phosphatidyltransferase, mitochondrial (PGS1, Q32NB8); Phosphatidylglycerophosphatase and protein-tyrosine phosphatase 1 (PTPMT1, Q8WUK0); Cardiolipin synthase (CRLS1, Q9UJA2); Glycerol-3-phosphate acyltransferase

Genes in the diagram
GPAM

Metabolites
CDP-DG(15:0/15:0); Coenzyme A; Cytidine monophosphate; Cytidine triphosphate; Dihydroxyacetone phosphate; Glycerol 3-phosphate; Hydrogen Ion; LysoPA(15:0/0:0); NAD; NADH; Oleoyl-CoA; PA(15:0/15:0); PG(16:0/16:0); PGP(15:0/15:0); Phosphate; Pyrophosphate; Tetradecanoyl-CoA ; Water

Reactions among these elements
1. Dihydroxyacetone phosphate + NADH => Glycerol 3-phosphate + NAD; catalyst: Glycerol-3-phosphate dehydrogenase [NAD(+)], cytoplasmic (GPD1)
2. CDP-DG(15:0/15:0) + Glycerol 3-phosphate => PGP(15:0/15:0) + Cytidine monophosphate; catalyst: CDP-diacylglycerol--glycerol-3-phosphate 3-phosphatidyltransferase, mitochondrial

References
PMID 16678169, PMID 21173190, PMID 22409430, PMID 16460752, PMID 24549054, PMID 7772607, PMID 14702039, PMID 17974005